Pathway: Lipopolysaccharide biosynthesis - Acinetobacter baumannii TYTH-1
KEGG pathway abh00540
Organism: Acinetobacter baumannii TYTH-1 (Prokaryotes > Bacteria > other Gammaproteobacteria > Acinetobacter)
The steps and any description are KEGG's general ones. This genome's genes are matched to them by orthology.
Class: Metabolism > Glycan biosynthesis and metabolism

## KDO2-lipid A biosynthesis, Raetz pathway, LpxL-LpxM type (module M00060, partly present)
Step 1: UDP-N-acetyl-alpha-D-glucosamine => UDP-3-O-(3-hydroxytetradecanoyl)-N-acetylglucosamine. (3R)-3-Hydroxytetradecanoyl-[acyl-carrier protein] + UDP-N-acetyl-alpha-D-glucosamine <=> Acyl-carrier protein + UDP-3-O-(3-hydroxytetradecanoyl)-N-acetylglucosamine (R04567, EC 2.3.1.129). Catalysed by UDP-N-acetylglucosamine acyltransferase: M3Q_2434.
Step 2: UDP-3-O-(3-hydroxytetradecanoyl)-N-acetylglucosamine => UDP-3-O-(3-hydroxytetradecanoyl)-D-glucosamine. UDP-3-O-(3-hydroxytetradecanoyl)-N-acetylglucosamine + H2O <=> UDP-3-O-(3-hydroxytetradecanoyl)-D-glucosamine + Acetate (R04587, EC 3.5.1.108). Catalysed by UDP-3-O-[3-hydroxymyristoyl] N-acetylglucosamine deacetylase: M3Q_67.
Step 3: UDP-3-O-(3-hydroxytetradecanoyl)-D-glucosamine => UDP-2,3-bis(3-hydroxytetradecanoyl)glucosamine. UDP-3-O-(3-hydroxytetradecanoyl)-D-glucosamine + (3R)-3-Hydroxytetradecanoyl-[acyl-carrier protein] <=> UDP-2,3-bis(3-hydroxytetradecanoyl)glucosamine + Acyl-carrier protein (R04550, EC 2.3.1.191). Catalysed by UDP-3-O-[3-hydroxymyristoyl] glucosamine N-acyltransferase: M3Q_2436.
Step 4: UDP-2,3-bis(3-hydroxytetradecanoyl)glucosamine => Lipid X. Reaction R04549. No gene is listed for this step.
Step 5: UDP-2,3-bis(3-hydroxytetradecanoyl)glucosamine + Lipid X => Lipid A disaccharide. UDP-2,3-bis(3-hydroxytetradecanoyl)glucosamine + Lipid X <=> UDP + Lipid A disaccharide (R04606, EC 2.4.1.182). Catalysed by lipid-A-disaccharide synthase: M3Q_2049.
Step 6: Lipid A disaccharide => 2,3,2'3'-Tetrakis(3-hydroxytetradecanoyl)-D-glucosaminyl-1,6-beta-D-glucosamine 1,4'-bisphosphate. ATP + Lipid A disaccharide <=> ADP + 2,3,2'3'-Tetrakis(3-hydroxytetradecanoyl)-D-glucosaminyl-1,6-beta-D-glucosamine 1,4'-bisphosphate (R04657, EC 2.7.1.130). Catalysed by tetraacyldisaccharide 4'-kinase: M3Q_1955.
Step 7: 2,3,2'3'-Tetrakis(3-hydroxytetradecanoyl)-D-glucosaminyl-1,6-beta-D-glucosamine 1,4'-bisphosphate => 3-Deoxy-D-manno-octulosonyl-lipid IV(A). 2,3,2'3'-Tetrakis(3-hydroxytetradecanoyl)-D-glucosaminyl-1,6-beta-D-glucosamine 1,4'-bisphosphate + CMP-3-deoxy-D-manno-octulosonate <=> 3-Deoxy-D-manno-octulosonyl-lipid IV(A) + CMP (R04658, EC 2.4.99.12). Catalysed by 3-deoxy-D-manno-octulosonic-acid transferase: M3Q_48.
Step 8: 3-Deoxy-D-manno-octulosonyl-lipid IV(A) => KDO2-lipid IVA. 3-Deoxy-D-manno-octulosonyl-lipid IV(A) + CMP-3-deoxy-D-manno-octulosonate <=> KDO2-lipid IVA + CMP (R05074, EC 2.4.99.13). Catalysed by 3-deoxy-D-manno-octulosonic-acid transferase: M3Q_48.
Step 9: KDO2-lipid IVA => Lauroyl-KDO2-lipid IV(A). Dodecanoyl-[acyl-carrier protein] + KDO2-lipid IVA <=> Lauroyl-KDO2-lipid IV(A) + Acyl-carrier protein (R05146, EC 2.3.1.241). Catalysed by Kdo2-lipid IVA lauroyltransferase/acyltransferase: M3Q_1622, M3Q_3085, M3Q_686.
Step 10: Lauroyl-KDO2-lipid IV(A) => KDO2-lipid A. Reaction R05075. No gene is listed for this step.

## Further reactions
  1-Dephospho-KDO2-lipid A => 1-PEtN-KDO2-lipid A. Phosphatidylethanolamine + 1-Dephospho-KDO2-lipid A <=> Diacylglycerol + 1-PEtN-KDO2-lipid A (R12202, EC 2.7.8.43). Catalysed by lipid A ethanolaminephosphotransferase: M3Q_1399, M3Q_3234.
  KDO2-lipid A => KDO2-lipid A 1-(2-aminoethyl diphosphate). Phosphatidylethanolamine + KDO2-lipid A <=> Diacylglycerol + KDO2-lipid A 1-(2-aminoethyl diphosphate) (R11555, EC 2.7.8.43). Catalysed by lipid A ethanolaminephosphotransferase: M3Q_1399, M3Q_3234.
  KDO2-lipid A 1-(2-aminoethyl diphosphate) => KDO2-lipid A 1,4'-bis(2-aminoethyl diphosphate). Phosphatidylethanolamine + KDO2-lipid A 1-(2-aminoethyl diphosphate) <=> Diacylglycerol + KDO2-lipid A 1,4'-bis(2-aminoethyl diphosphate) (R11557, EC 2.7.8.43). Catalysed by lipid A ethanolaminephosphotransferase: M3Q_1399, M3Q_3234.
  KDO2-lipid A => (S)-2-Hydroxymyristate-modified lipid A. KDO2-lipid A + 2-Oxoglutarate + Oxygen <=> (S)-2-Hydroxymyristate-modified lipid A + Succinate + CO2 (R12210, EC 1.14.11.-). Catalysed by beta-hydroxylase: M3Q_567.
  Octadecanoyl-[acyl-carrier protein] + H. pylori KDO2-lipid IVA <=> Stearoyl-KDO2-lipid IVA + Acyl-carrier protein (R12193, EC 2.3.1.-). Catalysed by Kdo2-lipid IVA lauroyltransferase/acyltransferase: M3Q_1622, M3Q_3085, M3Q_686.
  3-Deoxy-D-manno-octulosonyl-lipid IV(A) + CMP-3-deoxy-D-manno-octulosonate <=> Di[3-deoxy-D-manno-octulosonyl]-lipid IV(A) + CMP (R06285, EC 2.4.99.13). Catalysed by 3-deoxy-D-manno-octulosonic-acid transferase: M3Q_48.
